Transport reactions in Homo sapiens (part 17 of 23)
Subsystem of Generic genome-scale metabolic model of Homo sapiens (QuantitativeBiology/ai-hackathon-humangem), a genome-scale metabolic model of Homo sapiens. It holds 4018 reactions and 538 genes.

reaction | equation | compartment | EC | gene rule | PMID
MAR09976: Transport of 3-Methoxytyramine, Diffusion | 3-methoxytyramine [cytosol] <-> 3-methoxytyramine [extracellular] | several | 3.1.1.4 | - | -
MAR09977: Transport of 3-Ureidoisobutyrate, Diffusion | 3-ureidoisobutyrate [cytosol] <-> 3-ureidoisobutyrate [extracellular] | several | 3.1.1.4 | - | -
MAR09978: Diffusion of 4-Acetamidobutanoate | 4-acetamidobutanoate [extracellular] <-> 4-acetamidobutanoate [cytosol] | several | 3.1.1.4 | - | -
MAR09979: Transport of 4- (Trimethylammonio)Butanoate, Sodium Symport | gamma-butyrobetaine [cytosol] + Na+ [cytosol] <-> gamma-butyrobetaine [extracellular] + Na+ [extracellular] | several | 3.1.1.4 | - | -
MAR09980: Transport of 4- (Trimethylammonio)Butanoate, Proton Symport | gamma-butyrobetaine [cytosol] + H+ [cytosol] <-> gamma-butyrobetaine [extracellular] + H+ [extracellular] | several | 3.1.1.4 | - | -
MAR09983: Transport of 5, 6-Dihydrouracil, Sodium Symport | 5,6-Dihydrouracil [cytosol] + Na+ [cytosol] <-> 5,6-Dihydrouracil [extracellular] + Na+ [extracellular] | several | 3.1.1.4 | - | -
MAR09984: Transport of 5, 6-Dihydrouracil, Diffusion | 5,6-Dihydrouracil [cytosol] <-> 5,6-Dihydrouracil [extracellular] | several | 3.1.1.4 | - | -
MAR09986: Transport of 5(S)-HPETE, Active Transport | 5(S)-HPETE [cytosol] + ATP [cytosol] + H2O [cytosol] -> 5(S)-HPETE [extracellular] + ADP [cytosol] + H+ [cytosol] + Pi [cytosol] | several | 3.1.1.4 | - | 9831619, 5555776, 23104810
MAR09987: Transport of 5(S)-HPETE, Diffusion | 5(S)-HPETE [cytosol] <-> 5(S)-HPETE [extracellular] | several | 3.1.1.4 | - | -
MAR09990: D-Arabitol Transport via Diffusion | D-Arabitol [extracellular] <-> D-Arabitol [cytosol] | several | 3.1.1.4 | - | -
MAR09991: D-Arabitol Transport in via Proton Symporter | H+ [extracellular] + D-Arabitol [extracellular] <-> H+ [cytosol] + D-Arabitol [cytosol] | several | 3.1.1.4 | - | -
MAR09993: Transport of N-Acetyl-L-Glutamate, Diffusion | N-acetyl-L-glutamate [cytosol] <-> N-acetyl-L-glutamate [extracellular] | several | 3.1.1.4 | - | -
MAR09994: Intra-Cellular Transport of Acetyl-Glycine | Acetyl-Glycine [mitochondria] <-> Acetyl-Glycine [cytosol] | several | 3.1.1.4 | - | 24816252
MAR09995: Extracellular Transport of Acetyl-Glycine | Acetyl-Glycine [cytosol] <-> Acetyl-Glycine [extracellular] | several | 3.1.1.4 | - | 24816252
MAR09997: Intracellular Transport of Acetyl-Lysine | Acetyl-L-Lysine [mitochondria] <-> Acetyl-L-Lysine [cytosol] | several | 3.1.1.4 | - | -
MAR09996: Transport of Acetyl-Lysine, Extracellular | Acetyl-L-Lysine [cytosol] <-> Acetyl-L-Lysine [extracellular] | several | 3.1.1.4 | - | -
MAR09998: Diffusion of N(2)-Acetyl-L-Ornithine | N-acetylornithine [cytosol] <-> N-acetylornithine [extracellular] | several | 3.1.1.4 | - | -
MAR09999: Intra-Cellular Transport of Acetyl-Threonine | Acetyl-Threonine [mitochondria] <-> Acetyl-Threonine [cytosol] | several | 3.1.1.4 | - | 24816252
MAR10000: Extracellular Transport of Acetyl-Threonine | Acetyl-Threonine [cytosol] <-> Acetyl-Threonine [extracellular] | several | 3.1.1.4 | - | 24816252
MAR10001: Transport of adipic acid, Diffusion | adipic acid [cytosol] <-> adipic acid [extracellular] | several | 3.1.1.4 | - | 20086080, 16829065, 19801636, 10446294
MAR10002: Secretion of 2-hydroxyadipic acid | 2-hydroxyadipic acid [cytosol] <-> 2-hydroxyadipic acid [extracellular] | several | 3.1.1.4 | - | -
MAR10003: Transport of Allantoin | allantoin [cytosol] <-> allantoin [extracellular] | several | 3.1.1.4 | - | -
MAR10004: Transport of S-Adenosyl-L-Methionine, Paracellular Transport | SAM [cytosol] <-> SAM [extracellular] | several | 3.1.1.4 | - | 15901349
MAR10005: Secretion of 19-Hydroxyandrost-4-Ene-3, 17-Dione | 19-Hydroxyandrost-4-Ene-3,17-Dione [cytosol] <-> 19-Hydroxyandrost-4-Ene-3,17-Dione [extracellular] | several | 3.1.2.2 | - | -
MAR10006: Transport of Biliverdin | biliverdin [cytosol] + Na+ [cytosol] <-> biliverdin [extracellular] + Na+ [extracellular] | several | 3.1.2.2 | - | -
MAR10007: (S)-2-Aminobutanoate | (S)-2-aminobutanoate [cytosol] <-> (S)-2-aminobutanoate [extracellular] | several | 3.1.2.2 | - | -
MAR10008: Transport of N-Acetylmethionine, Extracellular | Na+ [cytosol] + N-acetylmethionine [cytosol] <-> Na+ [extracellular] + N-acetylmethionine [extracellular] | several | 3.1.4.2 | SLC13A3 | 15337171, 21554324
MAR10009: Transport of N-Acetylmethionine, Intracellular | N-acetylmethionine [cytosol] <-> N-acetylmethionine [mitochondria] | several | 3.5.1.17 | - | 15337171, 21554324
MAR10012: Transport of Lithocholate, Intracellular | lithocholate [endoplasmic reticulum] <-> lithocholate [cytosol] | several | - | - | -
MAR10010: Transport of Lithocholate, Active Transport | ATP [cytosol] + H2O [cytosol] + lithocholate [cytosol] -> ADP [cytosol] + H+ [cytosol] + lithocholate [extracellular] + Pi [cytosol] | several | 6.3.2.11 | ABCB11 or ABCC3 or ABCC11 | 19498215
MAR10011: Transport of Lithocholate, Sodium Symport | lithocholate [cytosol] + Na+ [cytosol] <-> lithocholate [extracellular] + Na+ [extracellular] | several | - | SLC10A1 | 19498215
MAR10013: Transport of Lithocholate, Intracellular | lithocholate [peroxisome] <-> lithocholate [cytosol] | several | - | - | -
MAR10014: Transport of Deoxycholate | 3alpha,12alpha-dihydroxy-5beta-cholanate [cytosol] + ATP [cytosol] + H2O [cytosol] -> 3alpha,12alpha-dihydroxy-5beta-cholanate [extracellular] + ADP [cytosol] + H+ [cytosol] + Pi [cytosol] | several | - | ABCB11 or ABCC3 or ABCC11 | -
MAR10016: Transport of 13(S)-HPODE, Active | 13(S)-HPODE [cytosol] + ATP [cytosol] + H2O [cytosol] -> 13(S)-HPODE [extracellular] + ADP [cytosol] + H+ [cytosol] + Pi [cytosol] | several | - | - | 9831619, 5555776, 23104810
MAR10017: Transport of 13(S)-HPODE, Diffusion | 13(S)-HPODE [cytosol] <-> 13(S)-HPODE [extracellular] | several | - | - | -
MAR10018: Transport of 5(S)-HETE, Active Transport | 5(S)-HETE [cytosol] + ATP [cytosol] + H2O [cytosol] -> 5(S)-HETE [extracellular] + ADP [cytosol] + H+ [cytosol] + Pi [cytosol] | several | - | - | 9831619, 5555776, 23104810
MAR10019: Transport of 5(S)-HETE, Diffusion | 5(S)-HETE [cytosol] <-> 5(S)-HETE [extracellular] | several | - | - | -
MAR10020: Transport of Taurodeoxycholate | ATP [cytosol] + H2O [cytosol] + taurodeoxycholate [cytosol] -> ADP [cytosol] + H+ [cytosol] + Pi [cytosol] + taurodeoxycholate [extracellular] | several | - | ABCB11 or ABCC3 or ABCC11 | -
MAR10023: transport of biomass (cytosol to extracellular) | biomass [cytosol] -> biomass [extracellular] | several | - | - | -
MAR10032: Transport of Prostaglandin A2, Intracellular | prostaglandin A2 [mitochondria] <-> prostaglandin A2 [cytosol] | several | - | - | -
MAR10133: Transport of Prostaglandin A2, Intracellular | prostaglandin A2 [endoplasmic reticulum] <-> prostaglandin A2 [cytosol] | several | - | - | -
MAR10040: acyl-CoA pool transport (Cytosol to Peroxisome) | acyl-CoA pool [cytosol] <-> acyl-CoA pool [peroxisome] | several | - | - | -
MAR10042: TAG-chylomicron pool transport (Cytosol to Extracellular) | TAG-chylomicron pool [cytosol] -> TAG-chylomicron pool [extracellular] | several | - | - | -
MAR10043: TAG-chylomicron pool transport (Cytosol to Lysosome) | TAG-chylomicron pool [cytosol] <-> TAG-chylomicron pool [lysosome] | several | - | - | -
MAR10044: 1,2-diacylglycerol-LD-PC pool transport(Cytosol to Golgi apparatus) | 1,2-diacylglycerol-LD-PC pool [cytosol] <-> 1,2-diacylglycerol-LD-PC pool [Golgi apparatus] | several | - | - | -
MAR10045: transport of 1,2-diacylglycerol-LD-PC pool (cytosol to nucleus) | 1,2-diacylglycerol-LD-PC pool [cytosol] <-> 1,2-diacylglycerol-LD-PC pool [nucleus] | several | - | - | 29937227, 32530796
MAR10046: 1,2-diacylglycerol-LD-PC pool transport(Cytosol to Extracellular) | 1,2-diacylglycerol-LD-PC pool [cytosol] -> 1,2-diacylglycerol-LD-PC pool [extracellular] | several | - | - | -
MAR10048: transport of 1,2-diacylglycerol-LD-PI pool (cytosol to nucleus) | 1,2-diacylglycerol-LD-PI pool [cytosol] <-> 1,2-diacylglycerol-LD-PI pool [nucleus] | several | - | - | 29937227, 32530796
MAR10049: CDP-diacylglycerol-CL pool transport(Cytosol to Mitochondria) | CDP-diacylglycerol-CL pool [cytosol] <-> CDP-diacylglycerol-CL pool [mitochondria] | several | - | - | -
MAR10050: fatty acid-chylomicron pool transport(Cytosol to Extracellular) | fatty acid-chylomicron pool [cytosol] -> fatty acid-chylomicron pool [extracellular] | several | - | - | -
MAR10051: fatty acid-VLDL pool transport(Cytosol to Extracellular) | fatty acid-VLDL pool [cytosol] -> fatty acid-VLDL pool [extracellular] | several | - | - | -
MAR10053: phosphatidate-LD-PI pool transport(Cytosol to Mitochondria) | phosphatidate-LD-PI pool [cytosol] <-> phosphatidate-LD-PI pool [mitochondria] | several | - | - | -
MAR10054: phosphatidate-LD-PI pool transport(Cytosol to Endoplasmic reticulum) | phosphatidate-LD-PI pool [cytosol] <-> phosphatidate-LD-PI pool [endoplasmic reticulum] | several | - | - | -
MAR10055: phosphatidate-LD-PI pool transport (Cytosol to Golgi apparatus) | phosphatidate-LD-PI pool [cytosol] <-> phosphatidate-LD-PI pool [Golgi apparatus] | several | - | - | -
MAR10056: phosphatidate-LD-PS pool transport (Cytosol to Endoplasmic reticulum) | phosphatidate-LD-PS pool [cytosol] <-> phosphatidate-LD-PS pool [endoplasmic reticulum] | several | - | - | -
MAR10057: phosphatidate-LD-PS pool transport (Cytosol to Golgi apparatus) | phosphatidate-LD-PS pool [cytosol] <-> phosphatidate-LD-PS pool [Golgi apparatus] | several | - | - | -
MAR10058: protein transport (Cytosol to Endoplasmic reticulum) | [protein] [cytosol] <-> [protein] [endoplasmic reticulum] | several | - | - | -
MAR10059: N-formyl-L-glutamate transport (Cytosol to Extracellular) | N-formyl-L-glutamate [cytosol] -> N-formyl-L-glutamate [extracellular] | several | - | - | -
MAR10073: transport of alpha-muricholic acid (cytosol to extracellular) | ATP [cytosol] + H2O [cytosol] + alpha-muricholic acid [cytosol] -> ADP [cytosol] + H+ [cytosol] + Pi [cytosol] + alpha-muricholic acid [extracellular] | several | - | ABCB11 or ABCC3 | 2018466, 6861760
MAR10075: transport of beta-muricholic acid (cytosol to extracellular) | ATP [cytosol] + H2O [cytosol] + beta-muricholic acid [cytosol] -> ADP [cytosol] + H+ [cytosol] + Pi [cytosol] + beta-muricholic acid [extracellular] | several | - | ABCB11 or ABCC3 | 2018466, 6861760
MAR10079: transport of tauro-alpha-muricholic acid (cytosol to extracellular) | ATP [cytosol] + H2O [cytosol] + tauro-alpha-muricholic acid [cytosol] -> ADP [cytosol] + H+ [cytosol] + Pi [cytosol] + tauro-alpha-muricholic acid [extracellular] | several | - | ABCB11 or ABCC3 | 17404808, 19498215
MAR10100: transport of taurodehydrocholic acid (cytosol to extracellular) | ATP [cytosol] + H2O [cytosol] + taurodehydrocholic acid [cytosol] -> ADP [cytosol] + H+ [cytosol] + Pi [cytosol] + taurodehydrocholic acid [extracellular] | several | - | ABCB11 or ABCC3 | 17404808, 19498215
MAR10102: transport of glycohyocholic acid (cytosol to extracellular) | ATP [cytosol] + H2O [cytosol] + glycohyocholic acid [cytosol] -> ADP [cytosol] + H+ [cytosol] + Pi [cytosol] + glycohyocholic acid [extracellular] | several | - | ABCB11 or ABCC3 | 17404808, 19498215
MAR10104: transport of murideoxycholic acid (cytosol to extracellular) | ATP [cytosol] + H2O [cytosol] + murideoxycholic acid [cytosol] -> ADP [cytosol] + H+ [cytosol] + Pi [cytosol] + murideoxycholic acid [extracellular] | several | - | ABCB11 or ABCC3 | 17404808, 19498215
MAR10109: transport of glycodehydrocholic acid (cytosol to extracellular) | ATP [cytosol] + H2O [cytosol] + glycodehydrocholic acid [cytosol] -> ADP [cytosol] + H+ [cytosol] + Pi [cytosol] + glycodehydrocholic acid [extracellular] | several | - | ABCB11 or ABCC3 | 17404808, 19498215
MAR10115: transport of tauro-beta-muricholic acid (cytosol to extracellular) | ATP [cytosol] + H2O [cytosol] + tauro-beta-muricholic acid [cytosol] -> ADP [cytosol] + H+ [cytosol] + Pi [cytosol] + tauro-beta-muricholic acid [extracellular] | several | - | ABCB11 or ABCC3 | 17404808, 19498215
MAR10117: transport of tauro-omega-muricholic acid (cytosol to extracellular) | ATP [cytosol] + H2O [cytosol] + tauro-omega-muricholic acid [cytosol] -> ADP [cytosol] + H+ [cytosol] + Pi [cytosol] + tauro-omega-muricholic acid [extracellular] | several | - | ABCB11 or ABCC3 | 17404808, 19498215
MAR10126: transport of glycohyodeoxycholic acid (cytosol to extracellular) | ATP [cytosol] + H2O [cytosol] + glycohyodeoxycholic acid [cytosol] -> ADP [cytosol] + H+ [cytosol] + Pi [cytosol] + glycohyodeoxycholic acid [extracellular] | several | - | ABCB11 or ABCC3 | 17404808, 19498215
MAR10136: Transport of Lipoxin A4, Proton Symport | H+ [cytosol] + lipoxin A4 [cytosol] <-> H+ [extracellular] + lipoxin A4 [extracellular] | several | - | - | 7810593
MAR10137: Transport of Lipoxin B4, Proton Symport | H+ [cytosol] + lipoxin B4 [cytosol] <-> H+ [extracellular] + lipoxin B4 [extracellular] | several | - | - | 7810593
MAR10140: Transport of Anandamide, Diffusion | anandamide [cytosol] <-> anandamide [extracellular] | several | - | - | 15979096, 15930521
MAR10141: Transport of 5, 6-EET, Active Transport | 5,6-EET [cytosol] + ATP [cytosol] + H2O [cytosol] -> 5,6-EET [extracellular] + ADP [cytosol] + H+ [cytosol] + Pi [cytosol] | several | - | - | 9831619, 5555776, 23104810
MAR10142: Transport of 5, 6-EET, Diffusion | 5,6-EET [cytosol] <-> 5,6-EET [extracellular] | several | - | - | -
MAR10143: Transport of 8, 9-EET, Diffusion | 8,9-EET [cytosol] <-> 8,9-EET [extracellular] | several | - | - | -
MAR10144: Transport of 8, 9-EET, Active Transport | 8,9-EET [cytosol] + ATP [cytosol] + H2O [cytosol] -> 8,9-EET [extracellular] + ADP [cytosol] + H+ [cytosol] + Pi [cytosol] | several | - | - | 9831619, 5555776, 23104810
MAR10148: Transport of 9 (10)-Epome, Active Transport | 9(10)-EpOME [cytosol] + ATP [cytosol] + H2O [cytosol] -> 9(10)-EpOME [extracellular] + ADP [cytosol] + H+ [cytosol] + Pi [cytosol] | several | - | - | 9831619, 5555776, 23104810
MAR10149: Transport of 9 (10)-Epome, Diffusion | 9(10)-EpOME [cytosol] <-> 9(10)-EpOME [extracellular] | several | - | - | -
MAR10150: Transport of 12 (13)-Epome, FATP | 12(13)-EpOME [cytosol] + ATP [cytosol] + H2O [cytosol] -> 12(13)-EpOME [extracellular] + ADP [cytosol] + H+ [cytosol] + Pi [cytosol] | several | - | - | 9831619, 5555776, 23104810
MAR10151: Transport of 12 (13)-Epome, Diffusion | 12(13)-EpOME [cytosol] <-> 12(13)-EpOME [extracellular] | several | - | - | -
MAR10153: Transport of 6-Oxo-Prostaglandin F1Alpha, Intracellular | 6-oxo-prostaglandin F1alpha [endoplasmic reticulum] <-> 6-oxo-prostaglandin F1alpha [cytosol] | several | - | - | -
MAR10155: transport of 5beta-cholestane-3alpha,7alpha,12alpha,2... (cytosol to extracellular) | 5beta-cholestane-3alpha,7alpha,12alpha,24s,25-pentol [cytosol] + ATP [cytosol] + H2O [cytosol] -> 5beta-cholestane-3alpha,7alpha,12alpha,24s,25-pentol [extracellular] + ADP [cytosol] + H+ [cytosol] + Pi [cytosol] | several | - | ABCB11 or ABCC3 | -
MAR10157: Active Transport of 8-Dehydrocholesterol | ATP [cytosol] + H2O [cytosol] + 8-Dehydrocholesterol [cytosol] -> ADP [cytosol] + H+ [cytosol] + Pi [cytosol] + 8-Dehydrocholesterol [extracellular] | several | - | - | -
MAR10158: Transport of 8-Dehydrocholesterol, Diffusion | 8-Dehydrocholesterol [cytosol] <-> 8-Dehydrocholesterol [extracellular] | several | - | - | -
MAR10159: Transport of Acetyl-Alanine | N-acetyl-L-alanine [cytosol] <-> N-acetyl-L-alanine [extracellular] | several | - | - | -
MAR10160: Transport of N-Acetyl-L-Asparagine | N-acetyl-L-asparagine [cytosol] <-> N-acetyl-L-asparagine [extracellular] | several | - | - | -
MAR10163: Transport of 6-Trans-Leukotriene B4, Active Transport | 6-trans-LTB4 [cytosol] + ATP [cytosol] + H2O [cytosol] -> 6-trans-LTB4 [extracellular] + ADP [cytosol] + H+ [cytosol] + Pi [cytosol] | several | - | - | 7966417
MAR10169: Transport of Androsterone Sulfate | androsterone sulfate [cytosol] <-> androsterone sulfate [extracellular] | several | - | - | 20649839, 16317684
MAR10170: Transport of 5, 12, 20-Trihete, Active Transport | 5,12,20-TriHETE [cytosol] + ATP [cytosol] + H2O [cytosol] -> 5,12,20-TriHETE [extracellular] + ADP [cytosol] + H+ [cytosol] + Pi [cytosol] | several | - | - | 7966417
MAR10172: Transport of Leukotriene B5, Active Transport | ATP [cytosol] + H2O [cytosol] + leukotriene B5 [cytosol] -> ADP [cytosol] + H+ [cytosol] + leukotriene B5 [extracellular] + Pi [cytosol] | several | - | - | 7966417
MAR10175: Intracellular Transport of Cortisone | cortisone [endoplasmic reticulum] <-> cortisone [cytosol] | several | - | - | 20649839, 16317684
MAR10174: Extracellular Transport of Cortisone | cortisone [cytosol] <-> cortisone [extracellular] | several | - | - | 20649839, 16317684
MAR10176: Transport of dodecanedioic acid by FATP | ATP [cytosol] + H2O [cytosol] + dodecanedioic acid [cytosol] -> ADP [cytosol] + H+ [cytosol] + Pi [cytosol] + dodecanedioic acid [extracellular] | several | - | - | 24653705, 9831619, 5555776, 23104810
MAR10177: Transport of dodecanedioic acid by Diffusion | dodecanedioic acid [cytosol] <-> dodecanedioic acid [extracellular] | several | - | - | -
MAR10355: Transport of N-Formimidoyl-L-Glutamate | N-formimino-L-glutamate [cytosol] <-> N-formimino-L-glutamate [extracellular] | several | - | - | -
MAR10356: Transport of Galactitol | galactitol [cytosol] <-> galactitol [extracellular] | several | - | - | -
MAR10359: Transport of Glycerol-2-Phosphate | 2 H+ [cytosol] + Glycerol 2-Phosphate [cytosol] <-> 2 H+ [extracellular] + Glycerol 2-Phosphate [extracellular] | several | - | - | -
MAR10368: Transport of Hexadecanediocacid by FATP | ATP [cytosol] + H2O [cytosol] + Hexadecanediocacid [cytosol] -> ADP [cytosol] + H+ [cytosol] + Pi [cytosol] + Hexadecanediocacid [extracellular] | several | - | - | 24653705, 9831619, 5555776, 23104810
MAR10369: Transport of Hexadecanediocacid by Diffusion | Hexadecanediocacid [cytosol] <-> Hexadecanediocacid [extracellular] | several | - | - | 10331655, 11478366
MAR10370: Transport of Homogentisate | homogentisate [cytosol] <-> homogentisate [extracellular] | several | - | - | -
MAR10372: Transport of Homocitrulline | Homocitrulline [cytosol] <-> Homocitrulline [extracellular] | several | - | - | -
MAR10373: transport of 3-(3-Hydroxy-Phenyl)Propionate (cytosol to extracellular) | H+ [extracellular] + 3-(3-Hydroxy-Phenyl)Propionate [extracellular] <-> H+ [cytosol] + 3-(3-Hydroxy-Phenyl)Propionate [cytosol] | several | - | - | 15479001, 12663291, 12739169
MAR10376: Transport of Hexanoate, Peroxisome | hexanoyl-CoA [peroxisome] <-> hexanoyl-CoA [cytosol] | several | - | - | -
MAR00169: transport of hexanoyl-CoA (cytosol to mitochondria) | hexanoyl-CoA [cytosol] <-> hexanoyl-CoA [mitochondria] | several | - | DBI | -
MAR10375: Transport of Hexanoate, Cytosol | hexanoyl-CoA [cytosol] <-> hexanoyl-CoA [extracellular] | several | - | - | -
MAR10380: Transport of W-Carboxy Leukotriene B4, Active Transport | 20-COOH-LTB4 [cytosol] + ATP [cytosol] + H2O [cytosol] -> 20-COOH-LTB4 [extracellular] + ADP [cytosol] + H+ [cytosol] + Pi [cytosol] | several | - | - | 7966417
MAR10382: Transport of W-Hydroxyl Leukotriene B4, Intracellular Transport | 20-OH-LTB4 [endoplasmic reticulum] + ATP [endoplasmic reticulum] + H2O [endoplasmic reticulum] -> 20-OH-LTB4 [cytosol] + ADP [endoplasmic reticulum] + H+ [endoplasmic reticulum] + Pi [endoplasmic reticulum] | several | - | - | 7966417
MAR10381: Transport of W-Hydroxyl Leukotriene B4, Active Transport | 20-OH-LTB4 [cytosol] + ATP [cytosol] + H2O [cytosol] -> 20-OH-LTB4 [extracellular] + ADP [cytosol] + H+ [cytosol] + Pi [cytosol] | several | - | - | 7966417
MAR10384: Transport of L-Pipecolic Acid by Sodium Symport, Extracellular | L-pipecolate [cytosol] + Na+ [cytosol] <-> L-pipecolate [extracellular] + Na+ [extracellular] | several | - | - | 7464982
MAR10385: Transport of L-Pipecolic Acid by Sodium Symport, Intracellular | L-pipecolate [cytosol] + Na+ [cytosol] <-> L-pipecolate [peroxisome] + Na+ [peroxisome] | several | - | - | 7464982
MAR10386: Transport of Lathosterol, Energy Dependant | ATP [cytosol] + H2O [cytosol] + lathosterol [cytosol] -> ADP [cytosol] + H+ [cytosol] + lathosterol [extracellular] + Pi [cytosol] | several | - | - | -
MAR10387: Transport of Lathosterol, Diffusion | lathosterol [cytosol] <-> lathosterol [extracellular] | several | - | - | -
MAR10388: Transport of (R)-Mevalonate | (R)-mevalonate [cytosol] <-> (R)-mevalonate [extracellular] | several | - | - | 3643925
MAR10389: Transport of Myo-Inositol 1-Phosphate, Proton Symport | H+ [extracellular] + inositol-1-phosphate [extracellular] <-> H+ [cytosol] + inositol-1-phosphate [cytosol] | several | - | - | 8145081
MAR08842: transport of inositol-1-phosphate (cytosol to nucleus) | inositol-1-phosphate [cytosol] <-> inositol-1-phosphate [nucleus] | several | - | - | -
MAR10391: Transport of N- (Omega)-Hydroxyarginine, Diffusion | N-(omega)-hydroxyarginine [cytosol] <-> N-(omega)-hydroxyarginine [extracellular] | several | - | - | -
MAR10393: Transport of Phenylacetate by Diffusion | phenylacetate [cytosol] <-> phenylacetate [extracellular] | several | - | - | -
MAR10394: Transport of Erythro-5-Hydroxy-L-Lysinium, Diffusion | L-hydroxylysine [cytosol] <-> L-hydroxylysine [extracellular] | several | - | - | -
MAR10396: Transport of O-Phospho-L-Serine, Diffusion | 3-phosphoserine [cytosol] <-> 3-phosphoserine [extracellular] | several | - | - | -
MAR10397: Transport of L-Saccharopinate, Intracellular | saccharopine [cytosol] <-> saccharopine [mitochondria] | several | - | - | -
MAR10398: Transport of L-Saccharopinate, Extracellular | saccharopine [cytosol] <-> saccharopine [extracellular] | several | - | - | -
MAR10399: Transport of Sebacic Acid by Diffusion | sebacic acid [cytosol] <-> sebacic acid [extracellular] | several | - | - | 20086080, 16829065, 19801636, 10446294
MAR10400: Transport of suberic acid by Diffusion | suberic acid [cytosol] <-> suberic acid [extracellular] | several | - | - | 20086080, 16829065, 19801636, 10446294
MAR10401: Transport of Cis-5, 8-Tetradecadienoic Acid, Active Transport | ATP [cytosol] + H2O [cytosol] + cia-5,8, tetradecadienoic acid [cytosol] -> ADP [cytosol] + H+ [cytosol] + Pi [cytosol] + cia-5,8, tetradecadienoic acid [extracellular] | several | - | - | 24653705, 9831619, 5555776, 23104810
MAR10402: Transport of Cis-5, 8-Tetradecadienoic Acid, Diffusion | cia-5,8, tetradecadienoic acid [cytosol] <-> cia-5,8, tetradecadienoic acid [extracellular] | several | - | - | -
MAR10404: Transport of L-Threonate by Active Transport | ATP [cytosol] + H2O [cytosol] + threonate [cytosol] -> ADP [cytosol] + H+ [cytosol] + Pi [cytosol] + threonate [extracellular] | several | - | - | 10420182
MAR10408: Transport of Urocanate | urocanate [cytosol] <-> urocanate [extracellular] | several | - | - | -
MAR10411: Transport of W-Hydroxyl Arachidonic Acid, Intracellular | 20-HETE [endoplasmic reticulum] + ATP [endoplasmic reticulum] + H2O [endoplasmic reticulum] -> 20-HETE [cytosol] + ADP [endoplasmic reticulum] + H+ [endoplasmic reticulum] + Pi [endoplasmic reticulum] | several | - | - | 24653705, 9831619, 5555776, 23104810
MAR10413: Transport of Acetyl Isoleucine, Intracellular | Acetyl Isoleucine (Chemspider Id: 9964364) [mitochondria] <-> Acetyl Isoleucine (Chemspider Id: 9964364) [cytosol] | several | - | - | -
MAR10414: Transport of Acetyl Isoleucine, Extracellular | Acetyl Isoleucine (Chemspider Id: 9964364) [cytosol] <-> Acetyl Isoleucine (Chemspider Id: 9964364) [extracellular] | several | - | - | -
MAR10417: Transport of Acetyl Leucine, Intracellular | N-Acetylleucine [mitochondria] <-> N-Acetylleucine [cytosol] | several | - | - | -
MAR10418: Transport of Acetyl Leucine, Extracellular | N-Acetylleucine [cytosol] <-> N-Acetylleucine [extracellular] | several | - | - | -
MAR10420: Transport of Acetyl Homoserine, Intracellular | Acetylhomoserine [mitochondria] <-> Acetylhomoserine [cytosol] | several | - | - | -
MAR10421: Transport of Acetyl Homoserine, Extracellular | Acetylhomoserine [cytosol] <-> Acetylhomoserine [extracellular] | several | - | - | -
MAR10425: Transport of Estriol | ATP [cytosol] + estriol [cytosol] + H2O [cytosol] -> ADP [cytosol] + estriol [extracellular] + H+ [cytosol] + Pi [cytosol] | several | - | - | 19489700
MAR10456: Intracellular Transport of lysophosphatidic acid | lysophosphatidic acid [peroxisome] <-> lysophosphatidic acid [cytosol] | several | - | - | -
MAR10463: Indole Uptake into the Liver | Indole [extracellular] -> Indole [cytosol] | several | - | - | 21343587
MAR10465: P-Cresol Uptake into the Liver | P-Cresol [extracellular] -> P-Cresol [cytosol] | several | - | - | 21343587
MAR10466: Secretion of P-Cresol Sulfate | P-Cresol Sulfate [cytosol] <-> P-Cresol Sulfate [extracellular] | several | - | - | 21343587
MAR10468: 3-hydroxycinnamic acid Uptake | 3-hydroxycinnamic acid [extracellular] <-> 3-hydroxycinnamic acid [cytosol] | several | - | - | 12904817, 12663291
MAR10480: Transport of Metanephrine | L-metanephrine [extracellular] <-> L-metanephrine [cytosol] | several | - | - | 24870542
MAR10481: Transport of Trehalose, Reversible | trehalose [extracellular] <-> trehalose [cytosol] | several | - | - | 12065209
MAR10482: Transport of 16Alpha-Hydroxyestrone | 16alpha-hydroxyestrone [cytosol] <-> 16alpha-hydroxyestrone [extracellular] | several | - | - | 24870542
MAR10484: Transport of Maltotetraose, Reversible | maltotetraose [extracellular] <-> maltotetraose [cytosol] | several | - | - | 24870542
MAR10488: Transport of 6,7-Dihydrobiopterin | dihydrobiopterin [cytosol] <-> dihydrobiopterin [extracellular] | several | - | - | 24870542
MAR10739: Transport of AlaArgCys, Extracellular | H+ [extracellular] + Alanyl-Arginyl-Cysteine [extracellular] <-> H+ [cytosol] + Alanyl-Arginyl-Cysteine [cytosol] | several | - | SLC15A1 or SLC15A2 | -
MAR10740: Transport of AlaArgGly, Extracellular | H+ [extracellular] + Alanyl-Arginyl-Glycine [extracellular] <-> H+ [cytosol] + Alanyl-Arginyl-Glycine [cytosol] | several | - | SLC15A1 or SLC15A2 | -
MAR10741: Transport of AlaAsnLeu, Extracellular | H+ [extracellular] + Alanyl-Asparaginyl-Leucine [extracellular] <-> H+ [cytosol] + Alanyl-Asparaginyl-Leucine [cytosol] | several | - | SLC15A1 or SLC15A2 | -
MAR10742: Transport of AlaGlyLys, Extracellular | H+ [extracellular] + Alanyl-Glycyl-Lysine [extracellular] <-> H+ [cytosol] + Alanyl-Glycyl-Lysine [cytosol] | several | - | SLC15A1 or SLC15A2 | -
MAR10743: Transport of AlaHisAla, Extracellular | H+ [extracellular] + Alanyl-Histidyl-Alanine [extracellular] <-> H+ [cytosol] + Alanyl-Histidyl-Alanine [cytosol] | several | - | SLC15A1 or SLC15A2 | -
MAR10744: Transport of AlaLysThr, Extracellular | H+ [extracellular] + Alanyl-Lysine-Threonine [extracellular] <-> H+ [cytosol] + Alanyl-Lysine-Threonine [cytosol] | several | - | SLC15A1 or SLC15A2 | -
MAR10745: Transport of ArgAlaAla, Extracellular | H+ [extracellular] + Arginyl-Alanyl-Alanine [extracellular] <-> H+ [cytosol] + Arginyl-Alanyl-Alanine [cytosol] | several | - | SLC15A1 or SLC15A2 | -
MAR10746: Transport of ArgAlaPhe, Extracellular | H+ [extracellular] + Arginyl-Alanine-Phenylalanine [extracellular] <-> H+ [cytosol] + Arginyl-Alanine-Phenylalanine [cytosol] | several | - | SLC15A1 or SLC15A2 | -
MAR10747: Transport of ArgAlaThr, Extracellular | H+ [extracellular] + Arginyl-Alanyl-Threonine [extracellular] <-> H+ [cytosol] + Arginyl-Alanyl-Threonine [cytosol] | several | - | SLC15A1 or SLC15A2 | -
MAR10748: Transport of ArgArg, Extracellular | H+ [extracellular] + Arginyl-Arginine [extracellular] <-> H+ [cytosol] + Arginyl-Arginine [cytosol] | several | - | SLC15A1 or SLC15A2 | -
MAR10749: Transport of ArgArgLys, Extracellular | H+ [extracellular] + Arginyl-Arginyl-Lysine [extracellular] <-> H+ [cytosol] + Arginyl-Arginyl-Lysine [cytosol] | several | - | SLC15A1 or SLC15A2 | -
MAR10750: Transport of ArgArgMet, Extracellular | H+ [extracellular] + Arginyl-Arginyl-Metheonine [extracellular] <-> H+ [cytosol] + Arginyl-Arginyl-Metheonine [cytosol] | several | - | SLC15A1 or SLC15A2 | -
MAR10751: Transport of ArgCysGly, Extracellular | H+ [extracellular] + Arginyl-Cystinyl-Glycine [extracellular] <-> H+ [cytosol] + Arginyl-Cystinyl-Glycine [cytosol] | several | - | SLC15A1 or SLC15A2 | -
MAR10752: Transport of ArgCysSer, Extracellular | H+ [extracellular] + Arginyl-Cystinyl-Serine [extracellular] <-> H+ [cytosol] + Arginyl-Cystinyl-Serine [cytosol] | several | - | SLC15A1 or SLC15A2 | -
MAR10753: Transport of ArgGluGlu, Extracellular | H+ [extracellular] + Arginyl-Glutamyl-Glutamate [extracellular] <-> H+ [cytosol] + Arginyl-Glutamyl-Glutamate [cytosol] | several | - | SLC15A1 or SLC15A2 | -
MAR10754: Transport of ArgGluPro, Extracellular | H+ [extracellular] + Arginyl-Glutamyl-Proline [extracellular] <-> H+ [cytosol] + Arginyl-Glutamyl-Proline [cytosol] | several | - | SLC15A1 or SLC15A2 | -
MAR10755: Transport of ArgGlyGly, Extracellular | H+ [extracellular] + Arginyl-Glycyl-Glycine [extracellular] <-> H+ [cytosol] + Arginyl-Glycyl-Glycine [cytosol] | several | - | SLC15A1 or SLC15A2 | -
MAR10756: Transport of ArgHisThr, Extracellular | H+ [extracellular] + Arginyl-Histidyl-Threonine [extracellular] <-> H+ [cytosol] + Arginyl-Histidyl-Threonine [cytosol] | several | - | SLC15A1 or SLC15A2 | -
MAR10757: Transport of ArgLeuPhe, Extracellular | H+ [extracellular] + Arginyl-Leucyl-Phenylalanine [extracellular] <-> H+ [cytosol] + Arginyl-Leucyl-Phenylalanine [cytosol] | several | - | SLC15A1 or SLC15A2 | -
MAR10758: Transport of ArgLysAsp, Extracellular | H+ [extracellular] + Arginyl-Lysyl-Aspartate [extracellular] <-> H+ [cytosol] + Arginyl-Lysyl-Aspartate [cytosol] | several | - | SLC15A1 or SLC15A2 | -
MAR10759: Transport of ArgPheArg, Extracellular | H+ [extracellular] + Arginyl-Phenylalanine-Arginine [extracellular] <-> H+ [cytosol] + Arginyl-Phenylalanine-Arginine [cytosol] | several | - | SLC15A1 or SLC15A2 | -
MAR10760: Transport of ArgProMet, Extracellular | H+ [extracellular] + Arginyl-Prolyl-Methionine [extracellular] <-> H+ [cytosol] + Arginyl-Prolyl-Methionine [cytosol] | several | - | SLC15A1 or SLC15A2 | -
MAR10761: Transport of ArgProThr, Extracellular | H+ [extracellular] + Arginyl-Prolyl-Threonine [extracellular] <-> H+ [cytosol] + Arginyl-Prolyl-Threonine [cytosol] | several | - | SLC15A1 or SLC15A2 | -
MAR10762: Transport of ArgSerSer, Extracellular | H+ [extracellular] + Arginyl-Seryl-Serine [extracellular] <-> H+ [cytosol] + Arginyl-Seryl-Serine [cytosol] | several | - | SLC15A1 or SLC15A2 | -
MAR10763: Transport of ArgTyrVal, Extracellular | H+ [extracellular] + Arginyl-Tyrosyl-Valine [extracellular] <-> H+ [cytosol] + Arginyl-Tyrosyl-Valine [cytosol] | several | - | SLC15A1 or SLC15A2 | -
MAR10764: Transport of ArgValCys, Extracellular | H+ [extracellular] + Arginyl-Valyl-Cysteine [extracellular] <-> H+ [cytosol] + Arginyl-Valyl-Cysteine [cytosol] | several | - | SLC15A1 or SLC15A2 | -
MAR10765: Transport of ArgValTrp, Extracellular | H+ [extracellular] + Arginyl-Valyl-Tryptophan [extracellular] <-> H+ [cytosol] + Arginyl-Valyl-Tryptophan [cytosol] | several | - | SLC15A1 or SLC15A2 | -
MAR10766: Transport of AsnAsnArg, Extracellular | H+ [extracellular] + Asparaginyl-Asparaginyl-Arginine [extracellular] <-> H+ [cytosol] + Asparaginyl-Asparaginyl-Arginine [cytosol] | several | - | SLC15A1 or SLC15A2 | -
MAR10767: Transport of AsnCysCys, Extracellular | H+ [extracellular] + Asparaginyl-Cysteinyl-Cysteine [extracellular] <-> H+ [cytosol] + Asparaginyl-Cysteinyl-Cysteine [cytosol] | several | - | SLC15A1 or SLC15A2 | -
MAR10768: Transport of AsnMetPro, Extracellular | H+ [extracellular] + Asparaginyl-Methionyl-Proline [extracellular] <-> H+ [cytosol] + Asparaginyl-Methionyl-Proline [cytosol] | several | - | SLC15A1 or SLC15A2 | -
MAR10769: Transport of AsnPheAsp, Extracellular | H+ [extracellular] + Asparaginyl-Phenylalanyl-Aspartate [extracellular] <-> H+ [cytosol] + Asparaginyl-Phenylalanyl-Aspartate [cytosol] | several | - | SLC15A1 or SLC15A2 | -
MAR10770: Transport of AsnPheCys, Extracellular | H+ [extracellular] + Asparaginyl-Phenylalanyl-Cysteine [extracellular] <-> H+ [cytosol] + Asparaginyl-Phenylalanyl-Cysteine [cytosol] | several | - | SLC15A1 or SLC15A2 | -
MAR10771: Transport of AsnTyrGly, Extracellular | H+ [extracellular] + Asparaginyl-Tyrosyl-Glycine [extracellular] <-> H+ [cytosol] + Asparaginyl-Tyrosyl-Glycine [cytosol] | several | - | SLC15A1 or SLC15A2 | -
MAR10772: Transport of AsnTyrPhe, Extracellular | H+ [extracellular] + Asparaginyl-Tyrosyl-Phenylalanine [extracellular] <-> H+ [cytosol] + Asparaginyl-Tyrosyl-Phenylalanine [cytosol] | several | - | SLC15A1 or SLC15A2 | -
MAR10773: Transport of AsnTyrThr, Extracellular | H+ [extracellular] + Asparaginyl-Tyrosyl-Threonine [extracellular] <-> H+ [cytosol] + Asparaginyl-Tyrosyl-Threonine [cytosol] | several | - | SLC15A1 or SLC15A2 | -
MAR10774: Transport of AspAlaArg, Extracellular | H+ [extracellular] + Aspartyl-Alanyl-Arginine [extracellular] <-> H+ [cytosol] + Aspartyl-Alanyl-Arginine [cytosol] | several | - | SLC15A1 or SLC15A2 | -
MAR10775: Transport of AspAsnGlu, Extracellular | H+ [extracellular] + Aspartyl-Asparaginyl-Glutamate [extracellular] <-> H+ [cytosol] + Aspartyl-Asparaginyl-Glutamate [cytosol] | several | - | SLC15A1 or SLC15A2 | -
MAR10776: Transport of AspGlu, Extracellular | H+ [extracellular] + Aspartyl-Glutamate [extracellular] <-> H+ [cytosol] + Aspartyl-Glutamate [cytosol] | several | - | SLC15A1 or SLC15A2 | -
MAR10777: Transport of AspGluPro, Extracellular | H+ [extracellular] + Aspartyl-Glutamyl-Proline [extracellular] <-> H+ [cytosol] + Aspartyl-Glutamyl-Proline [cytosol] | several | - | SLC15A1 or SLC15A2 | -
MAR10778: Transport of AspGluTrp, Extracellular | H+ [extracellular] + Aspartyl-Glutamyl-Tryptophan [extracellular] <-> H+ [cytosol] + Aspartyl-Glutamyl-Tryptophan [cytosol] | several | - | SLC15A1 or SLC15A2 | -
MAR10779: Transport of AspHisCys, Extracellular | H+ [extracellular] + Aspartyl-Histidyl-Cysteine [extracellular] <-> H+ [cytosol] + Aspartyl-Histidyl-Cysteine [cytosol] | several | - | SLC15A1 or SLC15A2 | -
MAR10780: Transport of AspHisPro, Extracellular | H+ [extracellular] + Aspartyl-Histidyl-Proline [extracellular] <-> H+ [cytosol] + Aspartyl-Histidyl-Proline [cytosol] | several | - | SLC15A1 or SLC15A2 | -
MAR10781: Transport of AspLysGlu, Extracellular | H+ [extracellular] + Aspartyl-Lysyl-Glutamate [extracellular] <-> H+ [cytosol] + Aspartyl-Lysyl-Glutamate [cytosol] | several | - | SLC15A1 or SLC15A2 | -
MAR10782: Transport of AspLysHis, Extracellular | H+ [extracellular] + Aspartyl-Lysyl-Histidine [extracellular] <-> H+ [cytosol] + Aspartyl-Lysyl-Histidine [cytosol] | several | - | SLC15A1 or SLC15A2 | -
MAR10783: Transport of AspMetAsp, Extracellular | H+ [extracellular] + Aspartyl-Methionyl-Aspartate [extracellular] <-> H+ [cytosol] + Aspartyl-Methionyl-Aspartate [cytosol] | several | - | SLC15A1 or SLC15A2 | -
MAR10784: Transport of AspProLys, Extracellular | H+ [extracellular] + Aspartyl-Prolyl-Lysine [extracellular] <-> H+ [cytosol] + Aspartyl-Prolyl-Lysine [cytosol] | several | - | SLC15A1 or SLC15A2 | -
MAR10785: Transport of AspValAsn, Extracellular | H+ [extracellular] + Aspartyl-Valyl-Asparagine [extracellular] <-> H+ [cytosol] + Aspartyl-Valyl-Asparagine [cytosol] | several | - | SLC15A1 or SLC15A2 | -
MAR10786: Transport of CysAsnMet, Extracellular | H+ [extracellular] + Cystyl-Asparaginyl-Methionine [extracellular] <-> H+ [cytosol] + Cystyl-Asparaginyl-Methionine [cytosol] | several | - | SLC15A1 or SLC15A2 | -
MAR10787: Transport of CysAspPhe, Extracellular | H+ [extracellular] + Cystyl-Aspartyl-Phenylalanine [extracellular] <-> H+ [cytosol] + Cystyl-Aspartyl-Phenylalanine [cytosol] | several | - | SLC15A1 or SLC15A2 | -
MAR10788: Transport of CysCys, Extracellular | H+ [extracellular] + Cystyl-Cysteine [extracellular] <-> H+ [cytosol] + Cystyl-Cysteine [cytosol] | several | - | SLC15A1 or SLC15A2 | -
MAR10789: Transport of CysGlnMet, Extracellular | H+ [extracellular] + Cystyl-Glutaminyl-Methionine [extracellular] <-> H+ [cytosol] + Cystyl-Glutaminyl-Methionine [cytosol] | several | - | SLC15A1 or SLC15A2 | -
MAR10790: Transport of CysGluHis, Extracellular | H+ [extracellular] + Cystyl-Glutamyl-Histidine [extracellular] <-> H+ [cytosol] + Cystyl-Glutamyl-Histidine [cytosol] | several | - | SLC15A1 or SLC15A2 | -
MAR10791: Transport of CysGluTrp, Extracellular | H+ [extracellular] + Cystyl-Glutamyl-Tryptophan [extracellular] <-> H+ [cytosol] + Cystyl-Glutamyl-Tryptophan [cytosol] | several | - | SLC15A1 or SLC15A2 | -
MAR10792: Transport of CysLeuThr, Extracellular | H+ [extracellular] + Cystyl-Leucyl-Threonine [extracellular] <-> H+ [cytosol] + Cystyl-Leucyl-Threonine [cytosol] | several | - | SLC15A1 or SLC15A2 | -
MAR10793: Transport of CysSerMet, Extracellular | H+ [extracellular] + Cystyl-Seryl-Methionine [extracellular] <-> H+ [cytosol] + Cystyl-Seryl-Methionine [cytosol] | several | - | SLC15A1 or SLC15A2 | -
MAR10794: Transport of CysTyrAsn, Extracellular | H+ [extracellular] + Cystyl-Tyrosyl-Asparagine [extracellular] <-> H+ [cytosol] + Cystyl-Tyrosyl-Asparagine [cytosol] | several | - | SLC15A1 or SLC15A2 | -
MAR10795: Transport of GlnAsnGln, Extracellular | H+ [extracellular] + Glutaminyl-Asparaginyl-Glutamine [extracellular] <-> H+ [cytosol] + Glutaminyl-Asparaginyl-Glutamine [cytosol] | several | - | SLC15A1 or SLC15A2 | -
MAR10796: Transport of GlnHisHis, Extracellular | H+ [extracellular] + Glutaminyl-Histidyl-Histidine [extracellular] <-> H+ [cytosol] + Glutaminyl-Histidyl-Histidine [cytosol] | several | - | SLC15A1 or SLC15A2 | -
MAR10797: Transport of GlnHisLys, Extracellular | H+ [extracellular] + Glutaminyl-Histidyl-Lysine [extracellular] <-> H+ [cytosol] + Glutaminyl-Histidyl-Lysine [cytosol] | several | - | SLC15A1 or SLC15A2 | -